One subsystem of I49 (AGStecher/OMM12-Resource), a genome-scale metabolic model of Limosilactobacillus reuteri: 8 reactions and 3 genes.

1. (R)-Acetoin:NAD+ oxidoreductase, EC 1.1.1.303
   NAD + (-)-acetoin <=> H+ + NADH + DTYL  (cytosol)
   Genes: QQR14966_1

2. pyruvate:pyruvate acetaldehydetransferase (decarboxylating), EC 2.2.1.6, 4.1.3.18
   H+ + 2 Pyruvate => CO2 + ALCTT  (cytosol)
   Genes: QQR15458_1
   KEGG R00006; MetaNetX MNXR106335

3. 2-Acetolactate pyruvate-lyase (carboxylating), EC 2.2.1.6, 4.1.3.18
   ALCTT + TPP <=> Pyruvate + 2-Hydroxyethyl-ThPP  (cytosol)
   Genes: QQR15458_1
   KEGG R03050; MetaNetX MNXR107912

4. pyruvate:thiamin diphosphate acetaldehydetransferase (decarboxylating), EC 2.2.1.6, 4.1.3.18
   H+ + Pyruvate + TPP => CO2 + 2-Hydroxyethyl-ThPP  (cytosol)
   Genes: QQR14966_1 and QQR14967_1 and QQR15458_1
   KEGG R00014; MetaNetX MNXR102428

5. (S)-2-Aceto-2-hydroxybutanoate pyruvate-lyase (carboxylating), EC 2.2.1.6, 4.1.3.18
   2-Hydroxyethyl-ThPP + 2-Oxobutyrate <=> TPP + 2-Aceto-2-hydroxybutanoate  (cytosol)
   Genes: QQR15458_1

6. (S)-2-Acetolactate pyruvate-lyase (carboxylating), EC 2.2.1.6, 4.1.3.18
   TPP + (2S)-2-hydroxy-2-methyl-3-oxobutanoate <=> Pyruvate + 2-Hydroxyethyl-ThPP  (cytosol)
   Genes: QQR15458_1

7. pyruvate:2-oxobutanoate acetaldehydetransferase (decarboxylating), EC 2.2.1.6, 4.1.3.18
   H+ + Pyruvate + 2-Oxobutyrate => CO2 + 2-Aceto-2-hydroxybutanoate  (cytosol)
   Genes: QQR15458_1

8. pyruvate:pyruvate acetaldehydetransferase (decarboxylating), EC 2.2.1.6, 4.1.3.18
   H+ + 2 Pyruvate => CO2 + (2S)-2-hydroxy-2-methyl-3-oxobutanoate  (cytosol)
   Genes: QQR15458_1

Subsystem: pyruvate fermentation to (R)-acetoin I